One subsystem of Published model iTH366, a genome-scale metabolic model of an organism that the file does not name: 3 reactions and 1 gene.
The model file names no subsystems; reactions are grouped by the subsystem or pathway that their identifiers have in BiGG, VMH, KEGG or MetaCyc, so a group may be only a fragment of its pathway.

- 2_Oxoglutarate + L_Isoleucine <-> S 3 Methyl 2 oxopentanoate + L_Glutamate in the cytosol. branched-chain-amino-acid_transaminase (EC 2.6.1.42), encoded by PF14_0557.
- 2_Oxoglutarate + L_Leucine <-> 4 Methyl 2 oxopentanoate + L_Glutamate in the cytosol. branched-chain-amino-acid_transaminase (EC 2.6.1.42, 2.6.1.6, 2.6.1.67), encoded by PF14_0557.
- 2_Oxoglutarate + L_Valine <-> 3 Methyl 2 oxobutanoate + L_Glutamate in the cytosol. branched-chain-amino-acid_transaminase (EC 2.6.1.42, 2.6.1.6), encoded by PF14_0557.

Subsystem: Valine, leucine, and isoleucine metabolism